Glutamate metabolism in Clostridium saccharoperbutylacetonicum N1 4 HMT
Subsystem of EMBL GEMs Clostridium saccharoperbutylacetonicum N1 4 HMT, a genome-scale metabolic model of Clostridium saccharoperbutylacetonicum N1 4 HMT. It holds 3 reactions and 3 genes.
The model file names no subsystems; reactions are grouped by the subsystem or pathway that their identifiers have in BiGG, VMH, KEGG or MetaCyc, so a group may be only a fragment of its pathway.

- L-Glutamine + H2O => L-Glutamate + Ammonium in the periplasm. Glutaminase (EC 6.3.5.5), encoded by WP_015394249.1.
- ATP + L-Glutamate + Ammonium => ADP + L-Glutamine + H+ + Phosphate in the cytosol. Glutamine synthetase (EC 6.3.1.2), encoded by WP_015394491.1 or WP_015394497.1.
- L-Glutamine + H2O => L-Glutamate + Ammonium in the cytosol. Glutaminase (EC 6.3.5.5), encoded by WP_015394249.1.

Genes: WP_015394491.1, WP_015394497.1, WP_015394249.1